Path2Models BMID000000142679: Lipoic acid metabolism
Organism: Desulfomonile tiedjei (strain ATCC 49306 / DSM 6799 / DCB-1)
6 reactions and 5 genes.
The model assigns no subsystems; reactions are grouped by the KEGG pathway of their KEGG reaction, so a group may be only a fragment of its pathway. Arrows are two-way because the pipeline did not curate directions.

1. R07771 (MNXR60509_i), EC 2.7.7.63
   AMP + a [lipoyl-carrier protein] N6-lipoyl-L-lysine <-> lipoyl-AMP(1-) + apoprotein  (intracellular)
   Genes: Desti_0239 or Desti_0742

2. ATP:lipoate adenylyltransferase (MNXR8719_i), EC 2.7.7.63
   H(+) + lipoate + ATP <-> diphosphate(3-) + lipoyl-AMP(1-)  (intracellular)
   Genes: Desti_0239 or Desti_0742

3. lipoyl-[acp]:protein N6-lipoyltransferase (MNXR60508_i), EC 2.3.1.181
   holo-[acyl-carrier protein] + a [lipoyl-carrier protein] N6-lipoyl-L-lysine <-> Lipoyl-[acp] + apoprotein  (intracellular)
   Genes: Desti_5038

4. octanoyl-[acp]:sulfur sulfurtransferase (MNXR60507_i), EC 2.8.1.8
   2 5'-deoxyadenosine + 2 L-methionine zwitterion + Lipoyl-[acp] <-> 2 S-adenosyl-L-methionine + 2 a sulfur acceptor + octanoyl-[acyl-carrier protein]  (intracellular)
   Genes: Desti_0754 or Desti_4149

5. protein N6-(octanoyl)lysine:sulfur sulfurtransferase (MNXR60506_i), EC 2.8.1.8
   2 5'-deoxyadenosine + 2 L-methionine zwitterion + a [lipoyl-carrier protein] N6-lipoyl-L-lysine <-> 2 S-adenosyl-L-methionine + Protein N6-(octanoyl)lysine + 2 a sulfur acceptor  (intracellular)
   Genes: Desti_0754 or Desti_4149

6. octanoyl-[acp]:protein N6-octanoyltransferase (MNXR48828_i), EC 2.3.1.181
   apoprotein + octanoyl-[acyl-carrier protein] <-> Protein N6-(octanoyl)lysine + holo-[acyl-carrier protein]  (intracellular)
   Genes: Desti_5038